Nucleotides and nucleic acids in Lactobacillus delbrueckii subsp bulgaricus ATCC 11842 JCM 1002
Subsystem of EMBL GEMs Lactobacillus delbrueckii subsp bulgaricus ATCC 11842 JCM 1002, a genome-scale metabolic model of Lactobacillus delbrueckii subsp bulgaricus ATCC 11842 JCM 1002. It holds 8 reactions and 6 genes.
The model file names no subsystems; reactions are grouped by the subsystem or pathway that their identifiers have in BiGG, VMH, KEGG or MetaCyc, so a group may be only a fragment of its pathway.

- ATP + Deoxycytidine -> ADP + DCMP + H+ in the cytosol. Deoxycytidine kinase (EC 2.7.1.145, 2.7.1.213, 2.7.1.74), encoded by WP_035170232.1.
- GTP + NAD+ -> GDP + H+ + NADP+ in the cytosol. NAD kinase  GTP (EC 2.7.1.23), encoded by WP_003618877.1.
- DATP + NAD+ -> DADP + H+ + NADP+ in the cytosol. NAD kinase  dATP (EC 2.7.1.23), encoded by WP_003618877.1.
- DGTP + NAD+ -> DGDP + H+ + NADP+ in the cytosol. NAD kinase  dGTP (EC 2.7.1.23), encoded by WP_003618877.1.
- DCTP + NAD+ -> DCDP + H+ + NADP+ in the cytosol. NAD kinase  dCTP (EC 2.7.1.23), encoded by WP_003618877.1.
- DTTP + NAD+ -> DTDP + H+ + NADP+ in the cytosol. NAD kinase  dTTP (EC 2.7.1.23), encoded by WP_003618877.1.
- ATP + N2-Formyl-N1-(5-phospho-D-ribosyl)glycinamide + L-Glutamine + H2O -> ADP + 2-(Formamido)-N1-(5-phospho-D-ribosyl)acetamidine + L-Glutamate + 2 H+ + Phosphate in the cytosol. Phosphoribosylformylglycinamidine synthase (EC 6.3.5.3), encoded by WP_003615547.1 and WP_003618413.1 and WP_004560840.1.
- ATP + 2-(Formamido)-N1-(5-phospho-D-ribosyl)acetamidine -> ADP + 5-amino-1-(5-phospho-D-ribosyl)imidazole + H+ + Phosphate in the cytosol. Phosphoribosylaminoimidazole synthetase (EC 6.3.3.1), encoded by WP_041806791.1.

Genes: WP_035170232.1, WP_003618877.1, WP_041806791.1, WP_003615547.1, WP_003618413.1, WP_004560840.1